metaCycRxns (SysBioChalmers/RAVEN): chlorogenic acid biosynthesis I
Organism: an organism or community that the file does not name
7 reactions.

reaction | equation | compartment | EC | gene rule | PMID
S-Adenosyl-L-methionine:caffeoyl-CoA 3-O-methyltransferase | Caffeoyl-CoA + S-Adenosyl-L-methionine => S-Adenosyl-homocysteine + Feruloyl-CoA + H+ | several | 2.1.1.104 | - | -
trans-5-O-(4-coumaroyl)-D-quinate,NADPH:oxygen oxidoreductase | p-Coumaroyl quinic acid + O2 + Red-NADPH-Hemoprotein-Reductases => Chlorogenate + Flavin + H2O | several | 1.14.14.96 | - | -
Caffeoyl-CoA:quinate O-(hydroxycinnamoyl)transferase | Chlorogenate + CoA <=> Caffeoyl-CoA + Quinate | several | - | - | -
p-coumaroyl-CoA:quinate hydroxycinnamoyltransferase | 4-Coumaroyl-CoA + Quinate => p-Coumaroyl quinic acid + CoA | several | 2.3.1.133 | - | -
RXN-2621 | (3R,4R,5R)-5-{[(2E)-3-(3,4-dihydroxyphenyl)prop-2-enoyl]oxy}-3,4-dihydroxycyclohex-1-ene-1-carboxylate + CoA => Caffeoyl-CoA + Shikimate | several | - | - | -
4-Coumaroyl-CoA:shikimate O-(hydroxycinnamoyl)transferase | 4-Coumaroyl-CoA + Shikimate => CoA + 4-Coumaroylshikimate | several | 2.3.1.133 | - | -
RXN-2581 | 4-Coumaroylshikimate + O2 + Red-NADPH-Hemoprotein-Reductases => (3R,4R,5R)-5-{[(2E)-3-(3,4-dihydroxyphenyl)prop-2-enoyl]oxy}-3,4-dihydroxycyclohex-1-ene-1-carboxylate + Flavin + H2O | several | 1.14.14.96 | - | -